Gut microbiome atlas model msp_0274: Lipopolysaccharide biosynthesis
Organism: Sellimonas intestinalis == Drancourtella massiliensis (metagenomic species pangenome msp_0274)
3 reactions.
The model file names no subsystems; reactions are grouped by the subsystem or pathway that their identifiers have in BiGG, VMH, KEGG or MetaCyc, so a group may be only a fragment of its pathway.

1. 3-Deoxy-D-manno-octulosonate-8-phosphate 8-phosphohydrolase (rxn02404), EC 3.1.3.45
   H2O + 3-Deoxy-D-manno-octulosonate8-phosphate => Phosphate + H+ + KDO  (cytosol)

2. CTP:3-deoxy-D-manno-octulosonate cytidylyltransferase (rxn02405), EC 2.7.7.38
   CTP + KDO => PPi + CMP-KDO  (cytosol)

3. (R)-3-Hydroxytetradecanoly-[acyl-carrier-protein]:UDP-N-acetyl- (rxn06729), EC 2.3.1.129
   UDP-N-acetylglucosamine + HMA => UDP-3-O-(beta-hydroxymyristoyl)-N-acetylglucosamine + ACP  (cytosol)